modelKMX_Amylase (edkerk/pcSecYeastSpecies): Reactions with no subsystem (part 94 of 106)
Organism: an organism or community that the file does not name
17128 reactions and 738 genes.

16187. r_KLMA_10796_peptide_translation
   711 ATP + 1422 H2O + 711 GTP + 13 Val-tRNA(Val) + 14 Ile-tRNA(Ile) + 36 Leu-tRNA(Leu) + 10 Trp-tRNA(Trp) + 6 Met-tRNA(Met) + 12 Cys-tRNA(Cys) + 5 His-tRNA(His) + 20 Tyr-tRNA(Tyr) + 14 Ala-tRNA(Ala) + 23 Asn-tRNA(Asn) + 15 Gln-tRNA(Gln) + 17 Gly-tRNA(Gly) + 25 Lys-tRNA(Lys) + 15 Phe-tRNA(Phe) + 7 Pro-tRNA(Pro) + 28 Ser-tRNA(Ser) + 17 Thr-tRNA(Thr) + 27 Asp-tRNA(Asp) + 22 s_0428 + 29 s_0748 -> 1422 H+ + 711 ADP + 1422 phosphate + 711 GDP + 13 tRNA(Val), cytoplasmic + 14 tRNA(Ile), cytoplasmic + 36 tRNA(Leu), cytoplasmic + 10 tRNA(Trp), cytoplasmic + 6 tRNA(Met), cytoplasmic + 12 tRNA(Cys), cytoplasmic + 5 tRNA(His), cytoplasmic + 20 tRNA(Tyr), cytoplasmic + 14 tRNA(Ala), cytoplasmic + 23 tRNA(Asn), cytoplasmic + 15 tRNA(Gln), cytoplasmic + 17 tRNA(Gly), cytoplasmic + 25 tRNA(Lys), cytoplasmic + 15 tRNA(Phe), cytoplasmic + 7 tRNA(Pro), cytoplasmic + 28 tRNA(Ser), cytoplasmic + 17 tRNA(Thr), cytoplasmic + 27 tRNA(Asp), cytoplasmic + 22 s_1583 + 29 s_1591 + KLMA 10796 peptide  (cytoplasm)

16188. r_KLMA_10812_peptide_translation
   1195 ATP + 2390 H2O + 1195 GTP + 35 Val-tRNA(Val) + 29 Ile-tRNA(Ile) + 55 Leu-tRNA(Leu) + 8 Trp-tRNA(Trp) + 15 Met-tRNA(Met) + 9 Cys-tRNA(Cys) + 25 His-tRNA(His) + 19 Tyr-tRNA(Tyr) + 33 Ala-tRNA(Ala) + 27 Asn-tRNA(Asn) + 33 Gln-tRNA(Gln) + 37 Gly-tRNA(Gly) + 33 Lys-tRNA(Lys) + 22 Phe-tRNA(Phe) + 26 Pro-tRNA(Pro) + 57 Ser-tRNA(Ser) + 42 Thr-tRNA(Thr) + 29 Asp-tRNA(Asp) + 22 s_0428 + 41 s_0748 -> 2390 H+ + 1195 ADP + 2390 phosphate + 1195 GDP + 35 tRNA(Val), cytoplasmic + 29 tRNA(Ile), cytoplasmic + 55 tRNA(Leu), cytoplasmic + 8 tRNA(Trp), cytoplasmic + 15 tRNA(Met), cytoplasmic + 9 tRNA(Cys), cytoplasmic + 25 tRNA(His), cytoplasmic + 19 tRNA(Tyr), cytoplasmic + 33 tRNA(Ala), cytoplasmic + 27 tRNA(Asn), cytoplasmic + 33 tRNA(Gln), cytoplasmic + 37 tRNA(Gly), cytoplasmic + 33 tRNA(Lys), cytoplasmic + 22 tRNA(Phe), cytoplasmic + 26 tRNA(Pro), cytoplasmic + 57 tRNA(Ser), cytoplasmic + 42 tRNA(Thr), cytoplasmic + 29 tRNA(Asp), cytoplasmic + 22 s_1583 + 41 s_1591 + KLMA 10812 peptide  (cytoplasm)

16189. r_KLMA_20068_peptide_translation
   405 ATP + 810 H2O + 405 GTP + 12 Val-tRNA(Val) + 7 Ile-tRNA(Ile) + 14 Leu-tRNA(Leu) + 2 Trp-tRNA(Trp) + 8 Met-tRNA(Met) + 3 His-tRNA(His) + 5 Tyr-tRNA(Tyr) + 12 Ala-tRNA(Ala) + 12 Asn-tRNA(Asn) + 10 Gln-tRNA(Gln) + 14 Gly-tRNA(Gly) + 11 Lys-tRNA(Lys) + 5 Phe-tRNA(Phe) + 12 Pro-tRNA(Pro) + 23 Ser-tRNA(Ser) + 12 Thr-tRNA(Thr) + 11 Asp-tRNA(Asp) + 15 s_0428 + 14 s_0748 -> 810 H+ + 405 ADP + 810 phosphate + 405 GDP + 12 tRNA(Val), cytoplasmic + 7 tRNA(Ile), cytoplasmic + 14 tRNA(Leu), cytoplasmic + 2 tRNA(Trp), cytoplasmic + 8 tRNA(Met), cytoplasmic + 3 tRNA(His), cytoplasmic + 5 tRNA(Tyr), cytoplasmic + 12 tRNA(Ala), cytoplasmic + 12 tRNA(Asn), cytoplasmic + 10 tRNA(Gln), cytoplasmic + 14 tRNA(Gly), cytoplasmic + 11 tRNA(Lys), cytoplasmic + 5 tRNA(Phe), cytoplasmic + 12 tRNA(Pro), cytoplasmic + 23 tRNA(Ser), cytoplasmic + 12 tRNA(Thr), cytoplasmic + 11 tRNA(Asp), cytoplasmic + 15 s_1583 + 14 s_1591 + KLMA 20068 peptide  (cytoplasm)

16190. r_KLMA_20078_peptide_translation
   1443 ATP + 2886 H2O + 1443 GTP + 40 Val-tRNA(Val) + 36 Ile-tRNA(Ile) + 81 Leu-tRNA(Leu) + 4 Trp-tRNA(Trp) + 24 Met-tRNA(Met) + 5 Cys-tRNA(Cys) + 12 His-tRNA(His) + 11 Tyr-tRNA(Tyr) + 39 Ala-tRNA(Ala) + 44 Asn-tRNA(Asn) + 46 Gln-tRNA(Gln) + 21 Gly-tRNA(Gly) + 54 Lys-tRNA(Lys) + 24 Phe-tRNA(Phe) + 23 Pro-tRNA(Pro) + 79 Ser-tRNA(Ser) + 46 Thr-tRNA(Thr) + 44 Asp-tRNA(Asp) + 44 s_0428 + 44 s_0748 -> 2886 H+ + 1443 ADP + 2886 phosphate + 1443 GDP + 40 tRNA(Val), cytoplasmic + 36 tRNA(Ile), cytoplasmic + 81 tRNA(Leu), cytoplasmic + 4 tRNA(Trp), cytoplasmic + 24 tRNA(Met), cytoplasmic + 5 tRNA(Cys), cytoplasmic + 12 tRNA(His), cytoplasmic + 11 tRNA(Tyr), cytoplasmic + 39 tRNA(Ala), cytoplasmic + 44 tRNA(Asn), cytoplasmic + 46 tRNA(Gln), cytoplasmic + 21 tRNA(Gly), cytoplasmic + 54 tRNA(Lys), cytoplasmic + 24 tRNA(Phe), cytoplasmic + 23 tRNA(Pro), cytoplasmic + 79 tRNA(Ser), cytoplasmic + 46 tRNA(Thr), cytoplasmic + 44 tRNA(Asp), cytoplasmic + 44 s_1583 + 44 s_1591 + KLMA 20078 peptide  (cytoplasm)

16191. r_KLMA_20081_peptide_translation
   1971 ATP + 3942 H2O + 1971 GTP + 51 Val-tRNA(Val) + 59 Ile-tRNA(Ile) + 120 Leu-tRNA(Leu) + 9 Trp-tRNA(Trp) + 24 Met-tRNA(Met) + 6 Cys-tRNA(Cys) + 23 His-tRNA(His) + 25 Tyr-tRNA(Tyr) + 58 Ala-tRNA(Ala) + 62 Asn-tRNA(Asn) + 40 Gln-tRNA(Gln) + 33 Gly-tRNA(Gly) + 74 Lys-tRNA(Lys) + 55 Phe-tRNA(Phe) + 19 Pro-tRNA(Pro) + 90 Ser-tRNA(Ser) + 69 Thr-tRNA(Thr) + 63 Asp-tRNA(Asp) + 34 s_0428 + 71 s_0748 -> 3942 H+ + 1971 ADP + 3942 phosphate + 1971 GDP + 51 tRNA(Val), cytoplasmic + 59 tRNA(Ile), cytoplasmic + 120 tRNA(Leu), cytoplasmic + 9 tRNA(Trp), cytoplasmic + 24 tRNA(Met), cytoplasmic + 6 tRNA(Cys), cytoplasmic + 23 tRNA(His), cytoplasmic + 25 tRNA(Tyr), cytoplasmic + 58 tRNA(Ala), cytoplasmic + 62 tRNA(Asn), cytoplasmic + 40 tRNA(Gln), cytoplasmic + 33 tRNA(Gly), cytoplasmic + 74 tRNA(Lys), cytoplasmic + 55 tRNA(Phe), cytoplasmic + 19 tRNA(Pro), cytoplasmic + 90 tRNA(Ser), cytoplasmic + 69 tRNA(Thr), cytoplasmic + 63 tRNA(Asp), cytoplasmic + 34 s_1583 + 71 s_1591 + KLMA 20081 peptide  (cytoplasm)

16192. r_KLMA_20264_peptide_translation
   3311 ATP + 6622 H2O + 3311 GTP + 120 Val-tRNA(Val) + 122 Ile-tRNA(Ile) + 196 Leu-tRNA(Leu) + 13 Trp-tRNA(Trp) + 16 Met-tRNA(Met) + 12 Cys-tRNA(Cys) + 28 His-tRNA(His) + 70 Tyr-tRNA(Tyr) + 127 Ala-tRNA(Ala) + 114 Asn-tRNA(Asn) + 71 Gln-tRNA(Gln) + 62 Gly-tRNA(Gly) + 115 Lys-tRNA(Lys) + 73 Phe-tRNA(Phe) + 55 Pro-tRNA(Pro) + 105 Ser-tRNA(Ser) + 83 Thr-tRNA(Thr) + 98 Asp-tRNA(Asp) + 52 s_0428 + 123 s_0748 -> 6622 H+ + 3311 ADP + 6622 phosphate + 3311 GDP + 120 tRNA(Val), cytoplasmic + 122 tRNA(Ile), cytoplasmic + 196 tRNA(Leu), cytoplasmic + 13 tRNA(Trp), cytoplasmic + 16 tRNA(Met), cytoplasmic + 12 tRNA(Cys), cytoplasmic + 28 tRNA(His), cytoplasmic + 70 tRNA(Tyr), cytoplasmic + 127 tRNA(Ala), cytoplasmic + 114 tRNA(Asn), cytoplasmic + 71 tRNA(Gln), cytoplasmic + 62 tRNA(Gly), cytoplasmic + 115 tRNA(Lys), cytoplasmic + 73 tRNA(Phe), cytoplasmic + 55 tRNA(Pro), cytoplasmic + 105 tRNA(Ser), cytoplasmic + 83 tRNA(Thr), cytoplasmic + 98 tRNA(Asp), cytoplasmic + 52 s_1583 + 123 s_1591 + KLMA 20264 peptide  (cytoplasm)

16193. r_KLMA_20353_peptide_translation
   835 ATP + 1670 H2O + 835 GTP + 30 Val-tRNA(Val) + 29 Ile-tRNA(Ile) + 40 Leu-tRNA(Leu) + 5 Trp-tRNA(Trp) + 6 Met-tRNA(Met) + 4 Cys-tRNA(Cys) + 8 His-tRNA(His) + 10 Tyr-tRNA(Tyr) + 21 Ala-tRNA(Ala) + 30 Asn-tRNA(Asn) + 15 Gln-tRNA(Gln) + 10 Gly-tRNA(Gly) + 34 Lys-tRNA(Lys) + 21 Phe-tRNA(Phe) + 14 Pro-tRNA(Pro) + 32 Ser-tRNA(Ser) + 15 Thr-tRNA(Thr) + 29 Asp-tRNA(Asp) + 18 s_0428 + 46 s_0748 -> 1670 H+ + 835 ADP + 1670 phosphate + 835 GDP + 30 tRNA(Val), cytoplasmic + 29 tRNA(Ile), cytoplasmic + 40 tRNA(Leu), cytoplasmic + 5 tRNA(Trp), cytoplasmic + 6 tRNA(Met), cytoplasmic + 4 tRNA(Cys), cytoplasmic + 8 tRNA(His), cytoplasmic + 10 tRNA(Tyr), cytoplasmic + 21 tRNA(Ala), cytoplasmic + 30 tRNA(Asn), cytoplasmic + 15 tRNA(Gln), cytoplasmic + 10 tRNA(Gly), cytoplasmic + 34 tRNA(Lys), cytoplasmic + 21 tRNA(Phe), cytoplasmic + 14 tRNA(Pro), cytoplasmic + 32 tRNA(Ser), cytoplasmic + 15 tRNA(Thr), cytoplasmic + 29 tRNA(Asp), cytoplasmic + 18 s_1583 + 46 s_1591 + KLMA 20353 peptide  (cytoplasm)

16194. r_KLMA_20382_peptide_translation
   533 ATP + 1066 H2O + 533 GTP + 22 Val-tRNA(Val) + 16 Ile-tRNA(Ile) + 35 Leu-tRNA(Leu) + Trp-tRNA(Trp) + 2 Met-tRNA(Met) + 2 Cys-tRNA(Cys) + 4 His-tRNA(His) + 7 Tyr-tRNA(Tyr) + 22 Ala-tRNA(Ala) + 10 Asn-tRNA(Asn) + 10 Gln-tRNA(Gln) + 14 Gly-tRNA(Gly) + 19 Lys-tRNA(Lys) + 22 Phe-tRNA(Phe) + 8 Pro-tRNA(Pro) + 30 Ser-tRNA(Ser) + 17 Thr-tRNA(Thr) + 9 Asp-tRNA(Asp) + 2 s_0428 + 14 s_0748 -> 1066 H+ + 533 ADP + 1066 phosphate + 533 GDP + 22 tRNA(Val), cytoplasmic + 16 tRNA(Ile), cytoplasmic + 35 tRNA(Leu), cytoplasmic + tRNA(Trp), cytoplasmic + 2 tRNA(Met), cytoplasmic + 2 tRNA(Cys), cytoplasmic + 4 tRNA(His), cytoplasmic + 7 tRNA(Tyr), cytoplasmic + 22 tRNA(Ala), cytoplasmic + 10 tRNA(Asn), cytoplasmic + 10 tRNA(Gln), cytoplasmic + 14 tRNA(Gly), cytoplasmic + 19 tRNA(Lys), cytoplasmic + 22 tRNA(Phe), cytoplasmic + 8 tRNA(Pro), cytoplasmic + 30 tRNA(Ser), cytoplasmic + 17 tRNA(Thr), cytoplasmic + 9 tRNA(Asp), cytoplasmic + 2 s_1583 + 14 s_1591 + KLMA 20382 peptide  (cytoplasm)

16195. r_KLMA_20391_peptide_translation
   285 ATP + 570 H2O + 285 GTP + 10 Val-tRNA(Val) + 3 Ile-tRNA(Ile) + 13 Leu-tRNA(Leu) + Trp-tRNA(Trp) + 5 Met-tRNA(Met) + 2 Cys-tRNA(Cys) + 6 His-tRNA(His) + 2 Tyr-tRNA(Tyr) + 9 Ala-tRNA(Ala) + 6 Asn-tRNA(Asn) + 5 Gln-tRNA(Gln) + 6 Gly-tRNA(Gly) + 29 Lys-tRNA(Lys) + 3 Phe-tRNA(Phe) + 4 Pro-tRNA(Pro) + 10 Ser-tRNA(Ser) + 12 Thr-tRNA(Thr) + 6 Asp-tRNA(Asp) + 4 s_0428 + 6 s_0748 -> 570 H+ + 285 ADP + 570 phosphate + 285 GDP + 10 tRNA(Val), cytoplasmic + 3 tRNA(Ile), cytoplasmic + 13 tRNA(Leu), cytoplasmic + tRNA(Trp), cytoplasmic + 5 tRNA(Met), cytoplasmic + 2 tRNA(Cys), cytoplasmic + 6 tRNA(His), cytoplasmic + 2 tRNA(Tyr), cytoplasmic + 9 tRNA(Ala), cytoplasmic + 6 tRNA(Asn), cytoplasmic + 5 tRNA(Gln), cytoplasmic + 6 tRNA(Gly), cytoplasmic + 29 tRNA(Lys), cytoplasmic + 3 tRNA(Phe), cytoplasmic + 4 tRNA(Pro), cytoplasmic + 10 tRNA(Ser), cytoplasmic + 12 tRNA(Thr), cytoplasmic + 6 tRNA(Asp), cytoplasmic + 4 s_1583 + 6 s_1591 + KLMA 20391 peptide  (cytoplasm)

16196. r_KLMA_20419_peptide_translation
   1211 ATP + 2422 H2O + 1211 GTP + 35 Val-tRNA(Val) + 34 Ile-tRNA(Ile) + 52 Leu-tRNA(Leu) + 2 Trp-tRNA(Trp) + 16 Met-tRNA(Met) + 13 Cys-tRNA(Cys) + 7 His-tRNA(His) + 19 Tyr-tRNA(Tyr) + 30 Ala-tRNA(Ala) + 42 Asn-tRNA(Asn) + 44 Gln-tRNA(Gln) + 14 Gly-tRNA(Gly) + 33 Lys-tRNA(Lys) + 15 Phe-tRNA(Phe) + 52 Pro-tRNA(Pro) + 49 Ser-tRNA(Ser) + 23 Thr-tRNA(Thr) + 41 Asp-tRNA(Asp) + 31 s_0428 + 53 s_0748 -> 2422 H+ + 1211 ADP + 2422 phosphate + 1211 GDP + 35 tRNA(Val), cytoplasmic + 34 tRNA(Ile), cytoplasmic + 52 tRNA(Leu), cytoplasmic + 2 tRNA(Trp), cytoplasmic + 16 tRNA(Met), cytoplasmic + 13 tRNA(Cys), cytoplasmic + 7 tRNA(His), cytoplasmic + 19 tRNA(Tyr), cytoplasmic + 30 tRNA(Ala), cytoplasmic + 42 tRNA(Asn), cytoplasmic + 44 tRNA(Gln), cytoplasmic + 14 tRNA(Gly), cytoplasmic + 33 tRNA(Lys), cytoplasmic + 15 tRNA(Phe), cytoplasmic + 52 tRNA(Pro), cytoplasmic + 49 tRNA(Ser), cytoplasmic + 23 tRNA(Thr), cytoplasmic + 41 tRNA(Asp), cytoplasmic + 31 s_1583 + 53 s_1591 + KLMA 20419 peptide  (cytoplasm)

16197. r_KLMA_20450_peptide_translation
   1167 ATP + 2334 H2O + 1167 GTP + 25 Val-tRNA(Val) + 38 Ile-tRNA(Ile) + 63 Leu-tRNA(Leu) + 3 Trp-tRNA(Trp) + 10 Met-tRNA(Met) + 3 Cys-tRNA(Cys) + 8 His-tRNA(His) + 11 Tyr-tRNA(Tyr) + 35 Ala-tRNA(Ala) + 45 Asn-tRNA(Asn) + 31 Gln-tRNA(Gln) + 20 Gly-tRNA(Gly) + 35 Lys-tRNA(Lys) + 23 Phe-tRNA(Phe) + 31 Pro-tRNA(Pro) + 59 Ser-tRNA(Ser) + 36 Thr-tRNA(Thr) + 38 Asp-tRNA(Asp) + 27 s_0428 + 42 s_0748 -> 2334 H+ + 1167 ADP + 2334 phosphate + 1167 GDP + 25 tRNA(Val), cytoplasmic + 38 tRNA(Ile), cytoplasmic + 63 tRNA(Leu), cytoplasmic + 3 tRNA(Trp), cytoplasmic + 10 tRNA(Met), cytoplasmic + 3 tRNA(Cys), cytoplasmic + 8 tRNA(His), cytoplasmic + 11 tRNA(Tyr), cytoplasmic + 35 tRNA(Ala), cytoplasmic + 45 tRNA(Asn), cytoplasmic + 31 tRNA(Gln), cytoplasmic + 20 tRNA(Gly), cytoplasmic + 35 tRNA(Lys), cytoplasmic + 23 tRNA(Phe), cytoplasmic + 31 tRNA(Pro), cytoplasmic + 59 tRNA(Ser), cytoplasmic + 36 tRNA(Thr), cytoplasmic + 38 tRNA(Asp), cytoplasmic + 27 s_1583 + 42 s_1591 + KLMA 20450 peptide  (cytoplasm)

16198. r_KLMA_20497_peptide_translation
   787 ATP + 1574 H2O + 787 GTP + 30 Val-tRNA(Val) + 34 Ile-tRNA(Ile) + 61 Leu-tRNA(Leu) + 9 Trp-tRNA(Trp) + 12 Met-tRNA(Met) + 6 Cys-tRNA(Cys) + 5 His-tRNA(His) + 24 Tyr-tRNA(Tyr) + 21 Ala-tRNA(Ala) + 13 Asn-tRNA(Asn) + 12 Gln-tRNA(Gln) + 19 Gly-tRNA(Gly) + 11 Lys-tRNA(Lys) + 35 Phe-tRNA(Phe) + 22 Pro-tRNA(Pro) + 37 Ser-tRNA(Ser) + 16 Thr-tRNA(Thr) + 6 Asp-tRNA(Asp) + 10 s_0428 + 10 s_0748 -> 1574 H+ + 787 ADP + 1574 phosphate + 787 GDP + 30 tRNA(Val), cytoplasmic + 34 tRNA(Ile), cytoplasmic + 61 tRNA(Leu), cytoplasmic + 9 tRNA(Trp), cytoplasmic + 12 tRNA(Met), cytoplasmic + 6 tRNA(Cys), cytoplasmic + 5 tRNA(His), cytoplasmic + 24 tRNA(Tyr), cytoplasmic + 21 tRNA(Ala), cytoplasmic + 13 tRNA(Asn), cytoplasmic + 12 tRNA(Gln), cytoplasmic + 19 tRNA(Gly), cytoplasmic + 11 tRNA(Lys), cytoplasmic + 35 tRNA(Phe), cytoplasmic + 22 tRNA(Pro), cytoplasmic + 37 tRNA(Ser), cytoplasmic + 16 tRNA(Thr), cytoplasmic + 6 tRNA(Asp), cytoplasmic + 10 s_1583 + 10 s_1591 + KLMA 20497 peptide  (cytoplasm)

16199. r_KLMA_20498_peptide_translation
   1523 ATP + 3046 H2O + 1523 GTP + 52 Val-tRNA(Val) + 41 Ile-tRNA(Ile) + 77 Leu-tRNA(Leu) + 6 Trp-tRNA(Trp) + 14 Met-tRNA(Met) + 12 Cys-tRNA(Cys) + 14 His-tRNA(His) + 27 Tyr-tRNA(Tyr) + 60 Ala-tRNA(Ala) + 41 Asn-tRNA(Asn) + 35 Gln-tRNA(Gln) + 35 Gly-tRNA(Gly) + 37 Lys-tRNA(Lys) + 40 Phe-tRNA(Phe) + 40 Pro-tRNA(Pro) + 65 Ser-tRNA(Ser) + 48 Thr-tRNA(Thr) + 46 Asp-tRNA(Asp) + 30 s_0428 + 41 s_0748 -> 3046 H+ + 1523 ADP + 3046 phosphate + 1523 GDP + 52 tRNA(Val), cytoplasmic + 41 tRNA(Ile), cytoplasmic + 77 tRNA(Leu), cytoplasmic + 6 tRNA(Trp), cytoplasmic + 14 tRNA(Met), cytoplasmic + 12 tRNA(Cys), cytoplasmic + 14 tRNA(His), cytoplasmic + 27 tRNA(Tyr), cytoplasmic + 60 tRNA(Ala), cytoplasmic + 41 tRNA(Asn), cytoplasmic + 35 tRNA(Gln), cytoplasmic + 35 tRNA(Gly), cytoplasmic + 37 tRNA(Lys), cytoplasmic + 40 tRNA(Phe), cytoplasmic + 40 tRNA(Pro), cytoplasmic + 65 tRNA(Ser), cytoplasmic + 48 tRNA(Thr), cytoplasmic + 46 tRNA(Asp), cytoplasmic + 30 s_1583 + 41 s_1591 + KLMA 20498 peptide  (cytoplasm)

16200. r_KLMA_20518_peptide_translation
   923 ATP + 1846 H2O + 923 GTP + 16 Val-tRNA(Val) + 28 Ile-tRNA(Ile) + 46 Leu-tRNA(Leu) + 16 Trp-tRNA(Trp) + 11 Met-tRNA(Met) + 5 Cys-tRNA(Cys) + 17 His-tRNA(His) + 28 Tyr-tRNA(Tyr) + 21 Ala-tRNA(Ala) + 26 Asn-tRNA(Asn) + 10 Gln-tRNA(Gln) + 28 Gly-tRNA(Gly) + 23 Lys-tRNA(Lys) + 27 Phe-tRNA(Phe) + 20 Pro-tRNA(Pro) + 33 Ser-tRNA(Ser) + 28 Thr-tRNA(Thr) + 33 Asp-tRNA(Asp) + 22 s_0428 + 23 s_0748 -> 1846 H+ + 923 ADP + 1846 phosphate + 923 GDP + 16 tRNA(Val), cytoplasmic + 28 tRNA(Ile), cytoplasmic + 46 tRNA(Leu), cytoplasmic + 16 tRNA(Trp), cytoplasmic + 11 tRNA(Met), cytoplasmic + 5 tRNA(Cys), cytoplasmic + 17 tRNA(His), cytoplasmic + 28 tRNA(Tyr), cytoplasmic + 21 tRNA(Ala), cytoplasmic + 26 tRNA(Asn), cytoplasmic + 10 tRNA(Gln), cytoplasmic + 28 tRNA(Gly), cytoplasmic + 23 tRNA(Lys), cytoplasmic + 27 tRNA(Phe), cytoplasmic + 20 tRNA(Pro), cytoplasmic + 33 tRNA(Ser), cytoplasmic + 28 tRNA(Thr), cytoplasmic + 33 tRNA(Asp), cytoplasmic + 22 s_1583 + 23 s_1591 + KLMA 20518 peptide  (cytoplasm)

16201. r_KLMA_20562_peptide_translation
   493 ATP + 986 H2O + 493 GTP + 14 Val-tRNA(Val) + 19 Ile-tRNA(Ile) + 17 Leu-tRNA(Leu) + Trp-tRNA(Trp) + 8 Met-tRNA(Met) + 3 Cys-tRNA(Cys) + 7 His-tRNA(His) + 10 Tyr-tRNA(Tyr) + 12 Ala-tRNA(Ala) + 16 Asn-tRNA(Asn) + 13 Gln-tRNA(Gln) + 11 Gly-tRNA(Gly) + 10 Lys-tRNA(Lys) + 11 Phe-tRNA(Phe) + 13 Pro-tRNA(Pro) + 24 Ser-tRNA(Ser) + 19 Thr-tRNA(Thr) + 12 Asp-tRNA(Asp) + 11 s_0428 + 15 s_0748 -> 986 H+ + 493 ADP + 986 phosphate + 493 GDP + 14 tRNA(Val), cytoplasmic + 19 tRNA(Ile), cytoplasmic + 17 tRNA(Leu), cytoplasmic + tRNA(Trp), cytoplasmic + 8 tRNA(Met), cytoplasmic + 3 tRNA(Cys), cytoplasmic + 7 tRNA(His), cytoplasmic + 10 tRNA(Tyr), cytoplasmic + 12 tRNA(Ala), cytoplasmic + 16 tRNA(Asn), cytoplasmic + 13 tRNA(Gln), cytoplasmic + 11 tRNA(Gly), cytoplasmic + 10 tRNA(Lys), cytoplasmic + 11 tRNA(Phe), cytoplasmic + 13 tRNA(Pro), cytoplasmic + 24 tRNA(Ser), cytoplasmic + 19 tRNA(Thr), cytoplasmic + 12 tRNA(Asp), cytoplasmic + 11 s_1583 + 15 s_1591 + KLMA 20562 peptide  (cytoplasm)

16202. r_KLMA_20650_peptide_translation
   701 ATP + 1402 H2O + 701 GTP + 18 Val-tRNA(Val) + 22 Ile-tRNA(Ile) + 36 Leu-tRNA(Leu) + 2 Trp-tRNA(Trp) + 15 Met-tRNA(Met) + 7 Cys-tRNA(Cys) + 5 His-tRNA(His) + 7 Tyr-tRNA(Tyr) + 20 Ala-tRNA(Ala) + 16 Asn-tRNA(Asn) + 16 Gln-tRNA(Gln) + 24 Gly-tRNA(Gly) + 26 Lys-tRNA(Lys) + 17 Phe-tRNA(Phe) + 12 Pro-tRNA(Pro) + 27 Ser-tRNA(Ser) + 21 Thr-tRNA(Thr) + 27 Asp-tRNA(Asp) + 8 s_0428 + 24 s_0748 -> 1402 H+ + 701 ADP + 1402 phosphate + 701 GDP + 18 tRNA(Val), cytoplasmic + 22 tRNA(Ile), cytoplasmic + 36 tRNA(Leu), cytoplasmic + 2 tRNA(Trp), cytoplasmic + 15 tRNA(Met), cytoplasmic + 7 tRNA(Cys), cytoplasmic + 5 tRNA(His), cytoplasmic + 7 tRNA(Tyr), cytoplasmic + 20 tRNA(Ala), cytoplasmic + 16 tRNA(Asn), cytoplasmic + 16 tRNA(Gln), cytoplasmic + 24 tRNA(Gly), cytoplasmic + 26 tRNA(Lys), cytoplasmic + 17 tRNA(Phe), cytoplasmic + 12 tRNA(Pro), cytoplasmic + 27 tRNA(Ser), cytoplasmic + 21 tRNA(Thr), cytoplasmic + 27 tRNA(Asp), cytoplasmic + 8 s_1583 + 24 s_1591 + KLMA 20650 peptide  (cytoplasm)

16203. r_KLMA_20651_peptide_translation
   627 ATP + 1254 H2O + 627 GTP + 30 Val-tRNA(Val) + 9 Ile-tRNA(Ile) + 17 Leu-tRNA(Leu) + 3 Trp-tRNA(Trp) + 4 Met-tRNA(Met) + His-tRNA(His) + Tyr-tRNA(Tyr) + 13 Ala-tRNA(Ala) + 20 Asn-tRNA(Asn) + 15 Gln-tRNA(Gln) + 4 Gly-tRNA(Gly) + 37 Lys-tRNA(Lys) + 7 Phe-tRNA(Phe) + 12 Pro-tRNA(Pro) + 26 Ser-tRNA(Ser) + 24 Thr-tRNA(Thr) + 13 Asp-tRNA(Asp) + 7 s_0428 + 70 s_0748 -> 1254 H+ + 627 ADP + 1254 phosphate + 627 GDP + 30 tRNA(Val), cytoplasmic + 9 tRNA(Ile), cytoplasmic + 17 tRNA(Leu), cytoplasmic + 3 tRNA(Trp), cytoplasmic + 4 tRNA(Met), cytoplasmic + tRNA(His), cytoplasmic + tRNA(Tyr), cytoplasmic + 13 tRNA(Ala), cytoplasmic + 20 tRNA(Asn), cytoplasmic + 15 tRNA(Gln), cytoplasmic + 4 tRNA(Gly), cytoplasmic + 37 tRNA(Lys), cytoplasmic + 7 tRNA(Phe), cytoplasmic + 12 tRNA(Pro), cytoplasmic + 26 tRNA(Ser), cytoplasmic + 24 tRNA(Thr), cytoplasmic + 13 tRNA(Asp), cytoplasmic + 7 s_1583 + 70 s_1591 + KLMA 20651 peptide  (cytoplasm)

16204. r_KLMA_20667_peptide_translation
   1105 ATP + 2210 H2O + 1105 GTP + 33 Val-tRNA(Val) + 25 Ile-tRNA(Ile) + 48 Leu-tRNA(Leu) + 12 Trp-tRNA(Trp) + 10 Met-tRNA(Met) + 15 Cys-tRNA(Cys) + 6 His-tRNA(His) + 18 Tyr-tRNA(Tyr) + 23 Ala-tRNA(Ala) + 38 Asn-tRNA(Asn) + 21 Gln-tRNA(Gln) + 24 Gly-tRNA(Gly) + 45 Lys-tRNA(Lys) + 40 Phe-tRNA(Phe) + 18 Pro-tRNA(Pro) + 42 Ser-tRNA(Ser) + 30 Thr-tRNA(Thr) + 42 Asp-tRNA(Asp) + 19 s_0428 + 43 s_0748 -> 2210 H+ + 1105 ADP + 2210 phosphate + 1105 GDP + 33 tRNA(Val), cytoplasmic + 25 tRNA(Ile), cytoplasmic + 48 tRNA(Leu), cytoplasmic + 12 tRNA(Trp), cytoplasmic + 10 tRNA(Met), cytoplasmic + 15 tRNA(Cys), cytoplasmic + 6 tRNA(His), cytoplasmic + 18 tRNA(Tyr), cytoplasmic + 23 tRNA(Ala), cytoplasmic + 38 tRNA(Asn), cytoplasmic + 21 tRNA(Gln), cytoplasmic + 24 tRNA(Gly), cytoplasmic + 45 tRNA(Lys), cytoplasmic + 40 tRNA(Phe), cytoplasmic + 18 tRNA(Pro), cytoplasmic + 42 tRNA(Ser), cytoplasmic + 30 tRNA(Thr), cytoplasmic + 42 tRNA(Asp), cytoplasmic + 19 s_1583 + 43 s_1591 + KLMA 20667 peptide  (cytoplasm)

16205. r_KLMA_20714_peptide_translation
   1069 ATP + 2138 H2O + 1069 GTP + 30 Val-tRNA(Val) + 35 Ile-tRNA(Ile) + 32 Leu-tRNA(Leu) + 48 Met-tRNA(Met) + 4 Cys-tRNA(Cys) + 5 His-tRNA(His) + 6 Tyr-tRNA(Tyr) + 32 Ala-tRNA(Ala) + 26 Asn-tRNA(Asn) + 40 Gln-tRNA(Gln) + 46 Gly-tRNA(Gly) + 48 Lys-tRNA(Lys) + 24 Phe-tRNA(Phe) + 21 Pro-tRNA(Pro) + 39 Ser-tRNA(Ser) + 31 Thr-tRNA(Thr) + 24 Asp-tRNA(Asp) + 14 s_0428 + 29 s_0748 -> 2138 H+ + 1069 ADP + 2138 phosphate + 1069 GDP + 30 tRNA(Val), cytoplasmic + 35 tRNA(Ile), cytoplasmic + 32 tRNA(Leu), cytoplasmic + 48 tRNA(Met), cytoplasmic + 4 tRNA(Cys), cytoplasmic + 5 tRNA(His), cytoplasmic + 6 tRNA(Tyr), cytoplasmic + 32 tRNA(Ala), cytoplasmic + 26 tRNA(Asn), cytoplasmic + 40 tRNA(Gln), cytoplasmic + 46 tRNA(Gly), cytoplasmic + 48 tRNA(Lys), cytoplasmic + 24 tRNA(Phe), cytoplasmic + 21 tRNA(Pro), cytoplasmic + 39 tRNA(Ser), cytoplasmic + 31 tRNA(Thr), cytoplasmic + 24 tRNA(Asp), cytoplasmic + 14 s_1583 + 29 s_1591 + KLMA 20714 peptide  (cytoplasm)

16206. r_KLMA_30033_peptide_translation
   2043 ATP + 4086 H2O + 2043 GTP + 72 Val-tRNA(Val) + 59 Ile-tRNA(Ile) + 99 Leu-tRNA(Leu) + 6 Trp-tRNA(Trp) + 13 Met-tRNA(Met) + 7 Cys-tRNA(Cys) + 17 His-tRNA(His) + 30 Tyr-tRNA(Tyr) + 59 Ala-tRNA(Ala) + 55 Asn-tRNA(Asn) + 43 Gln-tRNA(Gln) + 72 Gly-tRNA(Gly) + 78 Lys-tRNA(Lys) + 59 Phe-tRNA(Phe) + 54 Pro-tRNA(Pro) + 61 Ser-tRNA(Ser) + 54 Thr-tRNA(Thr) + 77 Asp-tRNA(Asp) + 31 s_0428 + 75 s_0748 -> 4086 H+ + 2043 ADP + 4086 phosphate + 2043 GDP + 72 tRNA(Val), cytoplasmic + 59 tRNA(Ile), cytoplasmic + 99 tRNA(Leu), cytoplasmic + 6 tRNA(Trp), cytoplasmic + 13 tRNA(Met), cytoplasmic + 7 tRNA(Cys), cytoplasmic + 17 tRNA(His), cytoplasmic + 30 tRNA(Tyr), cytoplasmic + 59 tRNA(Ala), cytoplasmic + 55 tRNA(Asn), cytoplasmic + 43 tRNA(Gln), cytoplasmic + 72 tRNA(Gly), cytoplasmic + 78 tRNA(Lys), cytoplasmic + 59 tRNA(Phe), cytoplasmic + 54 tRNA(Pro), cytoplasmic + 61 tRNA(Ser), cytoplasmic + 54 tRNA(Thr), cytoplasmic + 77 tRNA(Asp), cytoplasmic + 31 s_1583 + 75 s_1591 + KLMA 30033 peptide  (cytoplasm)

16207. r_KLMA_30095_peptide_translation
   309 ATP + 618 H2O + 309 GTP + 13 Val-tRNA(Val) + Ile-tRNA(Ile) + 11 Leu-tRNA(Leu) + 6 Met-tRNA(Met) + His-tRNA(His) + 3 Tyr-tRNA(Tyr) + 13 Ala-tRNA(Ala) + 4 Asn-tRNA(Asn) + Gln-tRNA(Gln) + 19 Gly-tRNA(Gly) + 28 Lys-tRNA(Lys) + 4 Phe-tRNA(Phe) + 7 Pro-tRNA(Pro) + 15 Ser-tRNA(Ser) + 11 Thr-tRNA(Thr) + 5 Asp-tRNA(Asp) + 8 s_0428 + 4 s_0748 -> 618 H+ + 309 ADP + 618 phosphate + 309 GDP + 13 tRNA(Val), cytoplasmic + tRNA(Ile), cytoplasmic + 11 tRNA(Leu), cytoplasmic + 6 tRNA(Met), cytoplasmic + tRNA(His), cytoplasmic + 3 tRNA(Tyr), cytoplasmic + 13 tRNA(Ala), cytoplasmic + 4 tRNA(Asn), cytoplasmic + tRNA(Gln), cytoplasmic + 19 tRNA(Gly), cytoplasmic + 28 tRNA(Lys), cytoplasmic + 4 tRNA(Phe), cytoplasmic + 7 tRNA(Pro), cytoplasmic + 15 tRNA(Ser), cytoplasmic + 11 tRNA(Thr), cytoplasmic + 5 tRNA(Asp), cytoplasmic + 8 s_1583 + 4 s_1591 + KLMA 30095 peptide  (cytoplasm)

16208. r_KLMA_30117_peptide_translation
   1417 ATP + 2834 H2O + 1417 GTP + 54 Val-tRNA(Val) + 53 Ile-tRNA(Ile) + 89 Leu-tRNA(Leu) + 4 Trp-tRNA(Trp) + 25 Met-tRNA(Met) + 12 Cys-tRNA(Cys) + 13 His-tRNA(His) + 16 Tyr-tRNA(Tyr) + 35 Ala-tRNA(Ala) + 48 Asn-tRNA(Asn) + 26 Gln-tRNA(Gln) + 18 Gly-tRNA(Gly) + 45 Lys-tRNA(Lys) + 25 Phe-tRNA(Phe) + 24 Pro-tRNA(Pro) + 60 Ser-tRNA(Ser) + 32 Thr-tRNA(Thr) + 54 Asp-tRNA(Asp) + 30 s_0428 + 45 s_0748 -> 2834 H+ + 1417 ADP + 2834 phosphate + 1417 GDP + 54 tRNA(Val), cytoplasmic + 53 tRNA(Ile), cytoplasmic + 89 tRNA(Leu), cytoplasmic + 4 tRNA(Trp), cytoplasmic + 25 tRNA(Met), cytoplasmic + 12 tRNA(Cys), cytoplasmic + 13 tRNA(His), cytoplasmic + 16 tRNA(Tyr), cytoplasmic + 35 tRNA(Ala), cytoplasmic + 48 tRNA(Asn), cytoplasmic + 26 tRNA(Gln), cytoplasmic + 18 tRNA(Gly), cytoplasmic + 45 tRNA(Lys), cytoplasmic + 25 tRNA(Phe), cytoplasmic + 24 tRNA(Pro), cytoplasmic + 60 tRNA(Ser), cytoplasmic + 32 tRNA(Thr), cytoplasmic + 54 tRNA(Asp), cytoplasmic + 30 s_1583 + 45 s_1591 + KLMA 30117 peptide  (cytoplasm)

16209. r_KLMA_30127_peptide_translation
   431 ATP + 862 H2O + 431 GTP + 16 Val-tRNA(Val) + 16 Ile-tRNA(Ile) + 15 Leu-tRNA(Leu) + 2 Trp-tRNA(Trp) + 8 Met-tRNA(Met) + 3 Cys-tRNA(Cys) + His-tRNA(His) + 5 Tyr-tRNA(Tyr) + 13 Ala-tRNA(Ala) + 9 Asn-tRNA(Asn) + 6 Gln-tRNA(Gln) + 19 Gly-tRNA(Gly) + 18 Lys-tRNA(Lys) + 10 Phe-tRNA(Phe) + 2 Pro-tRNA(Pro) + 16 Ser-tRNA(Ser) + 17 Thr-tRNA(Thr) + 17 Asp-tRNA(Asp) + 10 s_0428 + 12 s_0748 -> 862 H+ + 431 ADP + 862 phosphate + 431 GDP + 16 tRNA(Val), cytoplasmic + 16 tRNA(Ile), cytoplasmic + 15 tRNA(Leu), cytoplasmic + 2 tRNA(Trp), cytoplasmic + 8 tRNA(Met), cytoplasmic + 3 tRNA(Cys), cytoplasmic + tRNA(His), cytoplasmic + 5 tRNA(Tyr), cytoplasmic + 13 tRNA(Ala), cytoplasmic + 9 tRNA(Asn), cytoplasmic + 6 tRNA(Gln), cytoplasmic + 19 tRNA(Gly), cytoplasmic + 18 tRNA(Lys), cytoplasmic + 10 tRNA(Phe), cytoplasmic + 2 tRNA(Pro), cytoplasmic + 16 tRNA(Ser), cytoplasmic + 17 tRNA(Thr), cytoplasmic + 17 tRNA(Asp), cytoplasmic + 10 s_1583 + 12 s_1591 + KLMA 30127 peptide  (cytoplasm)

16210. r_KLMA_30141_peptide_translation
   401 ATP + 802 H2O + 401 GTP + 23 Val-tRNA(Val) + 6 Ile-tRNA(Ile) + 21 Leu-tRNA(Leu) + 2 Trp-tRNA(Trp) + 2 Met-tRNA(Met) + 3 Cys-tRNA(Cys) + 5 His-tRNA(His) + 10 Tyr-tRNA(Tyr) + 7 Ala-tRNA(Ala) + 12 Asn-tRNA(Asn) + 9 Gln-tRNA(Gln) + 11 Gly-tRNA(Gly) + 8 Lys-tRNA(Lys) + 15 Phe-tRNA(Phe) + 4 Pro-tRNA(Pro) + 12 Ser-tRNA(Ser) + 13 Thr-tRNA(Thr) + 13 Asp-tRNA(Asp) + 13 s_0428 + 11 s_0748 -> 802 H+ + 401 ADP + 802 phosphate + 401 GDP + 23 tRNA(Val), cytoplasmic + 6 tRNA(Ile), cytoplasmic + 21 tRNA(Leu), cytoplasmic + 2 tRNA(Trp), cytoplasmic + 2 tRNA(Met), cytoplasmic + 3 tRNA(Cys), cytoplasmic + 5 tRNA(His), cytoplasmic + 10 tRNA(Tyr), cytoplasmic + 7 tRNA(Ala), cytoplasmic + 12 tRNA(Asn), cytoplasmic + 9 tRNA(Gln), cytoplasmic + 11 tRNA(Gly), cytoplasmic + 8 tRNA(Lys), cytoplasmic + 15 tRNA(Phe), cytoplasmic + 4 tRNA(Pro), cytoplasmic + 12 tRNA(Ser), cytoplasmic + 13 tRNA(Thr), cytoplasmic + 13 tRNA(Asp), cytoplasmic + 13 s_1583 + 11 s_1591 + KLMA 30141 peptide  (cytoplasm)

16211. r_KLMA_30171_peptide_translation
   1241 ATP + 2482 H2O + 1241 GTP + 29 Val-tRNA(Val) + 57 Ile-tRNA(Ile) + 69 Leu-tRNA(Leu) + 3 Trp-tRNA(Trp) + 13 Met-tRNA(Met) + 2 Cys-tRNA(Cys) + 11 His-tRNA(His) + 24 Tyr-tRNA(Tyr) + 20 Ala-tRNA(Ala) + 37 Asn-tRNA(Asn) + 35 Gln-tRNA(Gln) + 20 Gly-tRNA(Gly) + 52 Lys-tRNA(Lys) + 29 Phe-tRNA(Phe) + 25 Pro-tRNA(Pro) + 66 Ser-tRNA(Ser) + 25 Thr-tRNA(Thr) + 37 Asp-tRNA(Asp) + 27 s_0428 + 39 s_0748 -> 2482 H+ + 1241 ADP + 2482 phosphate + 1241 GDP + 29 tRNA(Val), cytoplasmic + 57 tRNA(Ile), cytoplasmic + 69 tRNA(Leu), cytoplasmic + 3 tRNA(Trp), cytoplasmic + 13 tRNA(Met), cytoplasmic + 2 tRNA(Cys), cytoplasmic + 11 tRNA(His), cytoplasmic + 24 tRNA(Tyr), cytoplasmic + 20 tRNA(Ala), cytoplasmic + 37 tRNA(Asn), cytoplasmic + 35 tRNA(Gln), cytoplasmic + 20 tRNA(Gly), cytoplasmic + 52 tRNA(Lys), cytoplasmic + 29 tRNA(Phe), cytoplasmic + 25 tRNA(Pro), cytoplasmic + 66 tRNA(Ser), cytoplasmic + 25 tRNA(Thr), cytoplasmic + 37 tRNA(Asp), cytoplasmic + 27 s_1583 + 39 s_1591 + KLMA 30171 peptide  (cytoplasm)

16212. r_KLMA_30180_peptide_translation
   485 ATP + 970 H2O + 485 GTP + 9 Val-tRNA(Val) + 10 Ile-tRNA(Ile) + 17 Leu-tRNA(Leu) + 2 Trp-tRNA(Trp) + 3 Met-tRNA(Met) + 4 His-tRNA(His) + 3 Tyr-tRNA(Tyr) + 26 Ala-tRNA(Ala) + 12 Asn-tRNA(Asn) + 10 Gln-tRNA(Gln) + 13 Gly-tRNA(Gly) + 17 Lys-tRNA(Lys) + 9 Phe-tRNA(Phe) + 6 Pro-tRNA(Pro) + 18 Ser-tRNA(Ser) + 7 Thr-tRNA(Thr) + 26 Asp-tRNA(Asp) + 10 s_0428 + 40 s_0748 -> 970 H+ + 485 ADP + 970 phosphate + 485 GDP + 9 tRNA(Val), cytoplasmic + 10 tRNA(Ile), cytoplasmic + 17 tRNA(Leu), cytoplasmic + 2 tRNA(Trp), cytoplasmic + 3 tRNA(Met), cytoplasmic + 4 tRNA(His), cytoplasmic + 3 tRNA(Tyr), cytoplasmic + 26 tRNA(Ala), cytoplasmic + 12 tRNA(Asn), cytoplasmic + 10 tRNA(Gln), cytoplasmic + 13 tRNA(Gly), cytoplasmic + 17 tRNA(Lys), cytoplasmic + 9 tRNA(Phe), cytoplasmic + 6 tRNA(Pro), cytoplasmic + 18 tRNA(Ser), cytoplasmic + 7 tRNA(Thr), cytoplasmic + 26 tRNA(Asp), cytoplasmic + 10 s_1583 + 40 s_1591 + KLMA 30180 peptide  (cytoplasm)

16213. r_KLMA_30206_peptide_translation
   377 ATP + 754 H2O + 377 GTP + 15 Val-tRNA(Val) + 16 Ile-tRNA(Ile) + 22 Leu-tRNA(Leu) + 2 Trp-tRNA(Trp) + 4 Met-tRNA(Met) + 2 Cys-tRNA(Cys) + His-tRNA(His) + 6 Tyr-tRNA(Tyr) + 8 Ala-tRNA(Ala) + 13 Asn-tRNA(Asn) + 13 Gln-tRNA(Gln) + 6 Gly-tRNA(Gly) + 7 Lys-tRNA(Lys) + 11 Phe-tRNA(Phe) + 4 Pro-tRNA(Pro) + 14 Ser-tRNA(Ser) + 11 Thr-tRNA(Thr) + 11 Asp-tRNA(Asp) + 6 s_0428 + 16 s_0748 -> 754 H+ + 377 ADP + 754 phosphate + 377 GDP + 15 tRNA(Val), cytoplasmic + 16 tRNA(Ile), cytoplasmic + 22 tRNA(Leu), cytoplasmic + 2 tRNA(Trp), cytoplasmic + 4 tRNA(Met), cytoplasmic + 2 tRNA(Cys), cytoplasmic + tRNA(His), cytoplasmic + 6 tRNA(Tyr), cytoplasmic + 8 tRNA(Ala), cytoplasmic + 13 tRNA(Asn), cytoplasmic + 13 tRNA(Gln), cytoplasmic + 6 tRNA(Gly), cytoplasmic + 7 tRNA(Lys), cytoplasmic + 11 tRNA(Phe), cytoplasmic + 4 tRNA(Pro), cytoplasmic + 14 tRNA(Ser), cytoplasmic + 11 tRNA(Thr), cytoplasmic + 11 tRNA(Asp), cytoplasmic + 6 s_1583 + 16 s_1591 + KLMA 30206 peptide  (cytoplasm)

16214. r_KLMA_30210_peptide_translation
   3427 ATP + 6854 H2O + 3427 GTP + 85 Val-tRNA(Val) + 134 Ile-tRNA(Ile) + 162 Leu-tRNA(Leu) + 16 Trp-tRNA(Trp) + 42 Met-tRNA(Met) + 56 Cys-tRNA(Cys) + 56 His-tRNA(His) + 68 Tyr-tRNA(Tyr) + 57 Ala-tRNA(Ala) + 99 Asn-tRNA(Asn) + 68 Gln-tRNA(Gln) + 62 Gly-tRNA(Gly) + 107 Lys-tRNA(Lys) + 118 Phe-tRNA(Phe) + 58 Pro-tRNA(Pro) + 172 Ser-tRNA(Ser) + 92 Thr-tRNA(Thr) + 87 Asp-tRNA(Asp) + 75 s_0428 + 99 s_0748 -> 6854 H+ + 3427 ADP + 6854 phosphate + 3427 GDP + 85 tRNA(Val), cytoplasmic + 134 tRNA(Ile), cytoplasmic + 162 tRNA(Leu), cytoplasmic + 16 tRNA(Trp), cytoplasmic + 42 tRNA(Met), cytoplasmic + 56 tRNA(Cys), cytoplasmic + 56 tRNA(His), cytoplasmic + 68 tRNA(Tyr), cytoplasmic + 57 tRNA(Ala), cytoplasmic + 99 tRNA(Asn), cytoplasmic + 68 tRNA(Gln), cytoplasmic + 62 tRNA(Gly), cytoplasmic + 107 tRNA(Lys), cytoplasmic + 118 tRNA(Phe), cytoplasmic + 58 tRNA(Pro), cytoplasmic + 172 tRNA(Ser), cytoplasmic + 92 tRNA(Thr), cytoplasmic + 87 tRNA(Asp), cytoplasmic + 75 s_1583 + 99 s_1591 + KLMA 30210 peptide  (cytoplasm)

16215. r_KLMA_30248_peptide_translation
   419 ATP + 838 H2O + 419 GTP + 14 Val-tRNA(Val) + 13 Ile-tRNA(Ile) + 21 Leu-tRNA(Leu) + 3 Trp-tRNA(Trp) + 6 Met-tRNA(Met) + 5 Cys-tRNA(Cys) + His-tRNA(His) + 6 Tyr-tRNA(Tyr) + 9 Ala-tRNA(Ala) + 14 Asn-tRNA(Asn) + 6 Gln-tRNA(Gln) + 10 Gly-tRNA(Gly) + 14 Lys-tRNA(Lys) + 11 Phe-tRNA(Phe) + 7 Pro-tRNA(Pro) + 22 Ser-tRNA(Ser) + 16 Thr-tRNA(Thr) + 12 Asp-tRNA(Asp) + 7 s_0428 + 12 s_0748 -> 838 H+ + 419 ADP + 838 phosphate + 419 GDP + 14 tRNA(Val), cytoplasmic + 13 tRNA(Ile), cytoplasmic + 21 tRNA(Leu), cytoplasmic + 3 tRNA(Trp), cytoplasmic + 6 tRNA(Met), cytoplasmic + 5 tRNA(Cys), cytoplasmic + tRNA(His), cytoplasmic + 6 tRNA(Tyr), cytoplasmic + 9 tRNA(Ala), cytoplasmic + 14 tRNA(Asn), cytoplasmic + 6 tRNA(Gln), cytoplasmic + 10 tRNA(Gly), cytoplasmic + 14 tRNA(Lys), cytoplasmic + 11 tRNA(Phe), cytoplasmic + 7 tRNA(Pro), cytoplasmic + 22 tRNA(Ser), cytoplasmic + 16 tRNA(Thr), cytoplasmic + 12 tRNA(Asp), cytoplasmic + 7 s_1583 + 12 s_1591 + KLMA 30248 peptide  (cytoplasm)

16216. r_KLMA_30270_peptide_translation
   1337 ATP + 2674 H2O + 1337 GTP + 30 Val-tRNA(Val) + 40 Ile-tRNA(Ile) + 65 Leu-tRNA(Leu) + 7 Trp-tRNA(Trp) + 8 Met-tRNA(Met) + 3 Cys-tRNA(Cys) + 14 His-tRNA(His) + 12 Tyr-tRNA(Tyr) + 32 Ala-tRNA(Ala) + 48 Asn-tRNA(Asn) + 35 Gln-tRNA(Gln) + 29 Gly-tRNA(Gly) + 44 Lys-tRNA(Lys) + 23 Phe-tRNA(Phe) + 26 Pro-tRNA(Pro) + 68 Ser-tRNA(Ser) + 33 Thr-tRNA(Thr) + 47 Asp-tRNA(Asp) + 36 s_0428 + 68 s_0748 -> 2674 H+ + 1337 ADP + 2674 phosphate + 1337 GDP + 30 tRNA(Val), cytoplasmic + 40 tRNA(Ile), cytoplasmic + 65 tRNA(Leu), cytoplasmic + 7 tRNA(Trp), cytoplasmic + 8 tRNA(Met), cytoplasmic + 3 tRNA(Cys), cytoplasmic + 14 tRNA(His), cytoplasmic + 12 tRNA(Tyr), cytoplasmic + 32 tRNA(Ala), cytoplasmic + 48 tRNA(Asn), cytoplasmic + 35 tRNA(Gln), cytoplasmic + 29 tRNA(Gly), cytoplasmic + 44 tRNA(Lys), cytoplasmic + 23 tRNA(Phe), cytoplasmic + 26 tRNA(Pro), cytoplasmic + 68 tRNA(Ser), cytoplasmic + 33 tRNA(Thr), cytoplasmic + 47 tRNA(Asp), cytoplasmic + 36 s_1583 + 68 s_1591 + KLMA 30270 peptide  (cytoplasm)

16217. r_KLMA_30340_peptide_translation
   1287 ATP + 2574 H2O + 1287 GTP + 30 Val-tRNA(Val) + 33 Ile-tRNA(Ile) + 56 Leu-tRNA(Leu) + 4 Trp-tRNA(Trp) + 14 Met-tRNA(Met) + 3 Cys-tRNA(Cys) + 15 His-tRNA(His) + 16 Tyr-tRNA(Tyr) + 28 Ala-tRNA(Ala) + 33 Asn-tRNA(Asn) + 25 Gln-tRNA(Gln) + 21 Gly-tRNA(Gly) + 66 Lys-tRNA(Lys) + 24 Phe-tRNA(Phe) + 47 Pro-tRNA(Pro) + 80 Ser-tRNA(Ser) + 38 Thr-tRNA(Thr) + 39 Asp-tRNA(Asp) + 18 s_0428 + 53 s_0748 -> 2574 H+ + 1287 ADP + 2574 phosphate + 1287 GDP + 30 tRNA(Val), cytoplasmic + 33 tRNA(Ile), cytoplasmic + 56 tRNA(Leu), cytoplasmic + 4 tRNA(Trp), cytoplasmic + 14 tRNA(Met), cytoplasmic + 3 tRNA(Cys), cytoplasmic + 15 tRNA(His), cytoplasmic + 16 tRNA(Tyr), cytoplasmic + 28 tRNA(Ala), cytoplasmic + 33 tRNA(Asn), cytoplasmic + 25 tRNA(Gln), cytoplasmic + 21 tRNA(Gly), cytoplasmic + 66 tRNA(Lys), cytoplasmic + 24 tRNA(Phe), cytoplasmic + 47 tRNA(Pro), cytoplasmic + 80 tRNA(Ser), cytoplasmic + 38 tRNA(Thr), cytoplasmic + 39 tRNA(Asp), cytoplasmic + 18 s_1583 + 53 s_1591 + KLMA 30340 peptide  (cytoplasm)

16218. r_KLMA_30417_peptide_translation
   1221 ATP + 2442 H2O + 1221 GTP + 45 Val-tRNA(Val) + 26 Ile-tRNA(Ile) + 60 Leu-tRNA(Leu) + 5 Trp-tRNA(Trp) + 13 Met-tRNA(Met) + 4 Cys-tRNA(Cys) + 9 His-tRNA(His) + 14 Tyr-tRNA(Tyr) + 34 Ala-tRNA(Ala) + 46 Asn-tRNA(Asn) + 32 Gln-tRNA(Gln) + 36 Gly-tRNA(Gly) + 59 Lys-tRNA(Lys) + 29 Phe-tRNA(Phe) + 14 Pro-tRNA(Pro) + 67 Ser-tRNA(Ser) + 31 Thr-tRNA(Thr) + 37 Asp-tRNA(Asp) + 14 s_0428 + 35 s_0748 -> 2442 H+ + 1221 ADP + 2442 phosphate + 1221 GDP + 45 tRNA(Val), cytoplasmic + 26 tRNA(Ile), cytoplasmic + 60 tRNA(Leu), cytoplasmic + 5 tRNA(Trp), cytoplasmic + 13 tRNA(Met), cytoplasmic + 4 tRNA(Cys), cytoplasmic + 9 tRNA(His), cytoplasmic + 14 tRNA(Tyr), cytoplasmic + 34 tRNA(Ala), cytoplasmic + 46 tRNA(Asn), cytoplasmic + 32 tRNA(Gln), cytoplasmic + 36 tRNA(Gly), cytoplasmic + 59 tRNA(Lys), cytoplasmic + 29 tRNA(Phe), cytoplasmic + 14 tRNA(Pro), cytoplasmic + 67 tRNA(Ser), cytoplasmic + 31 tRNA(Thr), cytoplasmic + 37 tRNA(Asp), cytoplasmic + 14 s_1583 + 35 s_1591 + KLMA 30417 peptide  (cytoplasm)

16219. r_KLMA_30428_peptide_translation
   1329 ATP + 2658 H2O + 1329 GTP + 41 Val-tRNA(Val) + 45 Ile-tRNA(Ile) + 58 Leu-tRNA(Leu) + 10 Trp-tRNA(Trp) + 18 Met-tRNA(Met) + 16 Cys-tRNA(Cys) + 11 His-tRNA(His) + 29 Tyr-tRNA(Tyr) + 34 Ala-tRNA(Ala) + 36 Asn-tRNA(Asn) + 14 Gln-tRNA(Gln) + 35 Gly-tRNA(Gly) + 50 Lys-tRNA(Lys) + 34 Phe-tRNA(Phe) + 31 Pro-tRNA(Pro) + 63 Ser-tRNA(Ser) + 37 Thr-tRNA(Thr) + 43 Asp-tRNA(Asp) + 27 s_0428 + 32 s_0748 -> 2658 H+ + 1329 ADP + 2658 phosphate + 1329 GDP + 41 tRNA(Val), cytoplasmic + 45 tRNA(Ile), cytoplasmic + 58 tRNA(Leu), cytoplasmic + 10 tRNA(Trp), cytoplasmic + 18 tRNA(Met), cytoplasmic + 16 tRNA(Cys), cytoplasmic + 11 tRNA(His), cytoplasmic + 29 tRNA(Tyr), cytoplasmic + 34 tRNA(Ala), cytoplasmic + 36 tRNA(Asn), cytoplasmic + 14 tRNA(Gln), cytoplasmic + 35 tRNA(Gly), cytoplasmic + 50 tRNA(Lys), cytoplasmic + 34 tRNA(Phe), cytoplasmic + 31 tRNA(Pro), cytoplasmic + 63 tRNA(Ser), cytoplasmic + 37 tRNA(Thr), cytoplasmic + 43 tRNA(Asp), cytoplasmic + 27 s_1583 + 32 s_1591 + KLMA 30428 peptide  (cytoplasm)

16220. r_KLMA_30483_peptide_translation
   677 ATP + 1354 H2O + 677 GTP + 17 Val-tRNA(Val) + 23 Ile-tRNA(Ile) + 29 Leu-tRNA(Leu) + Trp-tRNA(Trp) + 9 Met-tRNA(Met) + Cys-tRNA(Cys) + 4 His-tRNA(His) + 11 Tyr-tRNA(Tyr) + 28 Ala-tRNA(Ala) + 19 Asn-tRNA(Asn) + 18 Gln-tRNA(Gln) + 21 Gly-tRNA(Gly) + 23 Lys-tRNA(Lys) + 18 Phe-tRNA(Phe) + 16 Pro-tRNA(Pro) + 37 Ser-tRNA(Ser) + 25 Thr-tRNA(Thr) + 9 Asp-tRNA(Asp) + 9 s_0428 + 20 s_0748 -> 1354 H+ + 677 ADP + 1354 phosphate + 677 GDP + 17 tRNA(Val), cytoplasmic + 23 tRNA(Ile), cytoplasmic + 29 tRNA(Leu), cytoplasmic + tRNA(Trp), cytoplasmic + 9 tRNA(Met), cytoplasmic + tRNA(Cys), cytoplasmic + 4 tRNA(His), cytoplasmic + 11 tRNA(Tyr), cytoplasmic + 28 tRNA(Ala), cytoplasmic + 19 tRNA(Asn), cytoplasmic + 18 tRNA(Gln), cytoplasmic + 21 tRNA(Gly), cytoplasmic + 23 tRNA(Lys), cytoplasmic + 18 tRNA(Phe), cytoplasmic + 16 tRNA(Pro), cytoplasmic + 37 tRNA(Ser), cytoplasmic + 25 tRNA(Thr), cytoplasmic + 9 tRNA(Asp), cytoplasmic + 9 s_1583 + 20 s_1591 + KLMA 30483 peptide  (cytoplasm)

16221. r_KLMA_30484_peptide_translation
   589 ATP + 1178 H2O + 589 GTP + 15 Val-tRNA(Val) + 10 Ile-tRNA(Ile) + 41 Leu-tRNA(Leu) + Trp-tRNA(Trp) + 3 Met-tRNA(Met) + Cys-tRNA(Cys) + 3 His-tRNA(His) + 13 Tyr-tRNA(Tyr) + 32 Ala-tRNA(Ala) + 17 Asn-tRNA(Asn) + 20 Gln-tRNA(Gln) + 8 Gly-tRNA(Gly) + 16 Lys-tRNA(Lys) + 16 Phe-tRNA(Phe) + 8 Pro-tRNA(Pro) + 24 Ser-tRNA(Ser) + 24 Thr-tRNA(Thr) + 20 Asp-tRNA(Asp) + 3 s_0428 + 19 s_0748 -> 1178 H+ + 589 ADP + 1178 phosphate + 589 GDP + 15 tRNA(Val), cytoplasmic + 10 tRNA(Ile), cytoplasmic + 41 tRNA(Leu), cytoplasmic + tRNA(Trp), cytoplasmic + 3 tRNA(Met), cytoplasmic + tRNA(Cys), cytoplasmic + 3 tRNA(His), cytoplasmic + 13 tRNA(Tyr), cytoplasmic + 32 tRNA(Ala), cytoplasmic + 17 tRNA(Asn), cytoplasmic + 20 tRNA(Gln), cytoplasmic + 8 tRNA(Gly), cytoplasmic + 16 tRNA(Lys), cytoplasmic + 16 tRNA(Phe), cytoplasmic + 8 tRNA(Pro), cytoplasmic + 24 tRNA(Ser), cytoplasmic + 24 tRNA(Thr), cytoplasmic + 20 tRNA(Asp), cytoplasmic + 3 s_1583 + 19 s_1591 + KLMA 30484 peptide  (cytoplasm)

16222. r_KLMA_30502_peptide_translation
   2017 ATP + 4034 H2O + 2017 GTP + 89 Val-tRNA(Val) + 68 Ile-tRNA(Ile) + 61 Leu-tRNA(Leu) + Trp-tRNA(Trp) + 13 Met-tRNA(Met) + 3 Cys-tRNA(Cys) + 17 His-tRNA(His) + 17 Tyr-tRNA(Tyr) + 67 Ala-tRNA(Ala) + 49 Asn-tRNA(Asn) + 22 Gln-tRNA(Gln) + 31 Gly-tRNA(Gly) + 64 Lys-tRNA(Lys) + 21 Phe-tRNA(Phe) + 29 Pro-tRNA(Pro) + 153 Ser-tRNA(Ser) + 122 Thr-tRNA(Thr) + 59 Asp-tRNA(Asp) + 15 s_0428 + 107 s_0748 -> 4034 H+ + 2017 ADP + 4034 phosphate + 2017 GDP + 89 tRNA(Val), cytoplasmic + 68 tRNA(Ile), cytoplasmic + 61 tRNA(Leu), cytoplasmic + tRNA(Trp), cytoplasmic + 13 tRNA(Met), cytoplasmic + 3 tRNA(Cys), cytoplasmic + 17 tRNA(His), cytoplasmic + 17 tRNA(Tyr), cytoplasmic + 67 tRNA(Ala), cytoplasmic + 49 tRNA(Asn), cytoplasmic + 22 tRNA(Gln), cytoplasmic + 31 tRNA(Gly), cytoplasmic + 64 tRNA(Lys), cytoplasmic + 21 tRNA(Phe), cytoplasmic + 29 tRNA(Pro), cytoplasmic + 153 tRNA(Ser), cytoplasmic + 122 tRNA(Thr), cytoplasmic + 59 tRNA(Asp), cytoplasmic + 15 s_1583 + 107 s_1591 + KLMA 30502 peptide  (cytoplasm)